One subsystem of AGORA2 Escherichia coli P0298942 3, a genome-scale metabolic model of Escherichia coli P0298942 3, version 2.01: 16 reactions and 16 genes.

reaction | equation | compartment | EC | gene rule | PMID
arabinose-5-phosphate isomerase | D-ribulose 5-phosphate(2-) <=> D-Arabinose 5-phosphate | cytosol | 5.3.1.13 | ECP02989423_RS18430 or ECP02989423_RS17085 | -
altronate hydrolase | D-Altronate => 2-Dehydro-3-deoxy-D-gluconate + H2O | cytosol | 4.2.1.7 | ECP02989423_RS17860 | -
2-dehydro-3-deoxygluconokinase | 2-Dehydro-3-deoxy-D-gluconate + ATP => 2-Dehydro-3-deoxy-D-gluconate 6-phosphate + ADP + H+ | cytosol | 2.7.1.178, 2.7.1.45 | ECP02989423_RS19830 | -
L-arabinose isomerase | L-arabinose <=> L-Ribulose | cytosol | 5.3.1.4 | ECP02989423_RS00240 | -
glucuronate isomerase (D-glucuronate) | D-glucuronate <=> D-Fructuronate | cytosol | 5.3.1.12 | ECP02989423_RS17865 | -
Mannonate oxidoreductase | D-Mannonate + NAD+ <=> D-Fructuronate + H+ + NADH | cytosol | 1.1.1.57 | ECP02989423_RS08770 or ECP02989423_RS24480 | -
glucuronate isomerase (D-galacturonate) | D-Galacturonate <=> D-Tagaturonate | cytosol | 5.3.1.12 | ECP02989423_RS17865 | -
tagaturonate reductase | D-Altronate + NAD+ <=> H+ + NADH + D-Tagaturonate | cytosol | 1.1.1.58 | ECP02989423_RS08650 | -
3-keto-L-gulonate 6-phosphate decarboxylase | 3-keto-L-gulonate-6-phosphate + H+ => CO2 + L-Xylulose 5-phosphate | cytosol | 4.1.1.85 | ECP02989423_RS23805 | -
L-ribulose-5-phosphate 3-epimerase | L-Ribulose 5-phosphate <=> L-Xylulose 5-phosphate | cytosol | 5.1.3.22, 5.-.-.- | 1125639.3.3807_38.peg | -
D-mannonate hydrolyase | D-Mannonate => 2-Dehydro-3-deoxy-D-gluconate + H2O | cytosol | 4.2.1.8 | ECP02989423_RS24475 | -
L-ribulose-phosphate 4-epimerase | L-Ribulose 5-phosphate <=> D-xylulose 5-phosphate(2-) | cytosol | 5.1.3.4 | ECP02989423_RS00235 | -
Rhamnulokinase | ATP + L-xylulose <=> ADP + H+ + L-Xylulose 1-phosphate | cytosol | 2.7.1.5 | ECP02989423_RS22180 | -
xylose isomerase | aldehydo-D-xylose <=> D-xylulose | cytosol | 5.3.1.5 | ECP02989423_RS20060 | -
3-Dehydro-L-gulonate:NAD+ 2-oxidoreductase | 3-dehydro-L-gulonate + NADP+ <=> (4R,5S)-4,5,6-trihydroxy-2,3-dioxohexanoate + H+ + NADPH | cytosol | 1.1.1.130 | ECP02989423_RS20115 | -
2,3 dioxo-L-gulonate reductase | (4R,5S)-4,5,6-trihydroxy-2,3-dioxohexanoate + H+ + NADH => 3-dehydro-L-gulonate + NAD+ | cytosol | 1.1.1.- | ECP02989423_RS20115 | -

Subsystem: Pentose and glucuronate interconversions